One subsystem of AGORA2 Erysipelotrichaceae nov ERR1022368, a genome-scale metabolic model of Erysipelotrichaceae nov ERR1022368, version 2.01: 13 reactions.

1. Chorismate pyruvate lyase, EC 4.1.3.40
   chorismate => 4-hydroxybenzoate + Pyruvate  (cytosol)
   MetaNetX MNXR1161

2. Hydroxybenzoate octaprenyltransferase, EC 2.5.1.39
   4-hydroxybenzoate + all-trans-Octaprenyl diphosphate => 3-Octaprenyl-4-hydroxybenzoate + Diphosphate  (cytosol)
   MetaNetX MNXR55621

3. Octaprenyl-hydroxybenzoate decarboxylase, EC 4.1.1.-
   3-Octaprenyl-4-hydroxybenzoate + H+ => 2-Octaprenylphenol + CO2  (cytosol)
   MetaNetX MNXR3978

4. 2-Octaprenylphenol hydroxylase (anaerobic)
   2-Octaprenylphenol + 2 ATP + 3 H2O + NAD+ => 2-Octaprenyl-6-hydroxyphenol + 2 ADP + 3 H+ + NADH + 2 phosphate  (cytosol)
   MetaNetX MNXR3981

5. 2-octaprenyl-6-hydroxyphenol methylase, EC 2.1.1.222, 2.1.1.64
   2-Octaprenyl-6-hydroxyphenol + S-Adenosyl-L-methionine => 2-Octaprenyl-6-methoxyphenol + S-Adenosyl-L-homocysteine + H+  (cytosol)
   MetaNetX MNXR3953

6. 2-octaprenyl-6-methoxyphenol hydroxylase (anaerobic), EC 1.14.13.-
   2-Octaprenyl-6-methoxyphenol + 2 ATP + 3 H2O + NAD+ => 2-Octaprenyl-6-methoxy-1,4-benzoquinol + 2 ADP + 3 H+ + NADH + 2 phosphate  (cytosol)

7. 2-Octaprenyl-6-methoxy-benzoquinol methylase, EC 2.1.1.201
   2-Octaprenyl-6-methoxy-1,4-benzoquinol + S-Adenosyl-L-methionine => 2-Octaprenyl-3-methyl-6-methoxy- 1,4-benzoquinol + S-Adenosyl-L-homocysteine + H+  (cytosol)
   MetaNetX MNXR69584

8. 2-Octaprenyl-3-methyl-6-methoxy-1,4-benzoquinol hydroxylase (anaerobic), EC 1.14.13.-
   2-Octaprenyl-3-methyl-6-methoxy- 1,4-benzoquinol + 2 ATP + 3 H2O + NAD+ => 2-Octaprenyl-3-methyl-5-hydroxy-6-methoxy-1,4-benzoquinol + 2 ADP + 3 H+ + NADH + 2 phosphate  (cytosol)
   MetaNetX MNXR69587

9. 3-Dimethylubiquinonol 3-methyltransferase, EC 2.1.1.64
   2-Octaprenyl-3-methyl-5-hydroxy-6-methoxy-1,4-benzoquinol + S-Adenosyl-L-methionine => S-Adenosyl-L-homocysteine + H+ + Ubiquinol-8  (cytosol)
   MetaNetX MNXR1632

10. S-adenosylmethione:2-demthylmenaquinone methyltransferase (menaquinone 7), reversed, EC 2.1.1.163
   S-Adenosyl-L-homocysteine + H+ + Menaquinone 7 => 2-Demethylmenaquinone 7 + S-Adenosyl-L-methionine  (cytosol)
   MetaNetX MNXR81103

11. 1,4-dihydroxy-2-naphthoate polyprenyltransferase, EC 2.5.1.74
   2-Demethylmenaquinone 7 + CO2 + NADH + Diphosphate => 1,4-Dihydroxy-2-naphthoate + all-trans-Heptaprenyl diphosphate + NAD+  (cytosol)
   MetaNetX MNXR79883

12. 1,4-dihydroxy-2-naphthoate octaprenyltransferase, EC 2.5.1.74
   1,4-Dihydroxy-2-naphthoate + H+ + all-trans-Octaprenyl diphosphate => 2-Demethylmenaquinol 8 + CO2 + Diphosphate  (cytosol)
   MetaNetX MNXR55224

13. S-adenosylmethione:2-demthylmenaquinone methyltransferase (menaquinone 8)
   2-Demethylmenaquinone 8 + S-Adenosyl-L-methionine => S-Adenosyl-L-homocysteine + H+ + Menaquinone 8  (cytosol)

Subsystem: Ubiquinone and other terpenoid-quinone biosynthesis